Phenylalanine metabolism in Bifidobacterium longum subsp longum F8
Subsystem of AGORA2 Bifidobacterium longum subsp longum F8, a genome-scale metabolic model of Bifidobacterium longum subsp longum F8, version 2.01. It holds 13 reactions and 23 genes.

1. 3-deoxy-D-arabino-heptulosonate 7-phosphate synthetase, EC 4.1.2.15
   D-Erythrose 4-phosphate + H2O + Phosphoenolpyruvate → 2-Dehydro-3-deoxy-D-arabino-heptonate 7-phosphate + phosphate  (cytosol)
   Genes: unknown genes and (BIL_RS07800 or BIL_RS07805)

2. 3-dehydroquinate synthase, EC 4.2.3.4
   2-Dehydro-3-deoxy-D-arabino-heptonate 7-phosphate → 3-Dehydroquinate + phosphate  (cytosol)
   Genes: BIL_RS05355

3. 3-dehydroquinate dehydratase, irreversible, EC 4.2.1.10
   3-Dehydroquinate → 3-Dehydroshikimate + H2O  (cytosol)
   Genes: BIL_RS05350 or WP_007052141.1

4. shikimate dehydrogenase, EC 1.1.1.25
   3-Dehydroshikimate + H+ + NADPH ⇌ NADP+ + Shikimate  (cytosol)
   Genes: BIL_RS04520 or WP_007056051.1

5. shikimate kinase, EC 2.7.1.71
   ATP + Shikimate → ADP + H+ + Shikimate 5-phosphate  (cytosol)
   Genes: 722911.3.438_1.peg

6. 3-phosphoshikimate 1-carboxyvinyltransferase, EC 2.5.1.19
   Phosphoenolpyruvate + Shikimate 5-phosphate ⇌ 5-O-(1-Carboxyvinyl)-3-phosphoshikimate + phosphate  (cytosol)
   Genes: 722911.3.546_6.peg

7. chorismate synthase, EC 4.2.3.5
   5-O-(1-Carboxyvinyl)-3-phosphoshikimate → chorismate + phosphate  (cytosol)
   Genes: 722911.3.439_9.peg

8. chorismate mutase, EC 5.4.99.5
   chorismate → Prephenate  (cytosol)
   Genes: 722911.3.1253_10.peg

9. L-arogenate:2-oxoglutarate aminotransferase, EC 2.6.1.57
   L-Arogenate + Oxaloacetate ⇌ L-aspartate + Prephenate  (cytosol)
   Genes: 722911.3.1109_21.peg or 722911.3.1478_21.peg or 722911.3.1484_21.peg or 722911.3.1741_21.peg or 722911.3.1881_20.peg or 722911.3.350_16_21.peg or 722911.3.350_16_21.peg

10. prephenate dehydratase, EC 4.2.1.51
   H+ + Prephenate → CO2 + H2O + keto-phenylpyruvate  (cytosol)
   Genes: 722911.3.1973_13.peg

11. Phenylalanine Transaminase, EC 2.6.1.1, 2.6.1.42, 2.6.1.5, 2.6.1.57, 2.6.1.58, 2.6.1.9
   2-Oxoglutarate + L-phenylalanine ⇌ L-glutamate + keto-phenylpyruvate  (cytosol)
   Genes: 722911.3.1109_21.peg or 722911.3.1478_21.peg or 722911.3.1484_21.peg or 722911.3.1741_21.peg or 722911.3.1881_20.peg or 722911.3.350_16_21.peg or 722911.3.350_16_21.peg

12. L-Phenylalanine Carboxy-Lyase, EC 4.1.1.28, 4.1.1.53
   H+ + L-phenylalanine → CO2 + 2-phenylethanamine  (cytosol)
   Genes: BIL_RS09465 or BIL_RS09425 or WP_015512546.1

13. L-Phenylalanine ammonia-lyase
   L-phenylalanine ⇌ trans-Cinnamate + Ammonium  (cytosol)
   Genes: WP_007054174.1 or BIL_RS02745